One subsystem of KBase model GCF_000014825.1, a genome-scale metabolic model of Rhodopseudomonas palustris BisA53: 3 reactions and 1 gene.
The model file names no subsystems; reactions are grouped by the subsystem or pathway that their identifiers have in BiGG, VMH, KEGG or MetaCyc, so a group may be only a fragment of its pathway.

1. salicylate,NADH:oxygen oxidoreductase (1-hydroxylating,decarboxylating), EC 1.14.13.1
   NADH + O2 + 2 H+ + 3-Methylsalicylate => H2O + NAD + CO2 + 3-Methylcatechol  (cytosol)
   Genes: RPE_RS11585

2. salicylate,NADH:oxygen oxidoreductase (1-hydroxylating,decarboxylating), EC 1.14.13.1
   NADH + O2 + 2 H+ + m-Cresotic acid => H2O + NAD + CO2 + 4-Methylcatechol  (cytosol)
   Genes: RPE_RS11585

3. salicylate,NADH:oxygen oxidoreductase (1-hydroxylating,decarboxylating), EC 1.14.13.1
   NADH + O2 + 2 H+ + 4-Hydroxymethylsalicylate => H2O + NAD + CO2 + 4-Hydroxymethylcatechol  (cytosol)
   Genes: RPE_RS11585

Subsystem: Naphthalene degradation